# De Novo Triacylglycerol Biosynthesis TG(20:0/8:0/i-20:0) (SMP0101967, PW103007)

Organism: Mus musculus
Category: Metabolite Pathway / Metabolic
Propagated by homology from SMP0033921

## Description
A triglyceride (TG, triacylglycerol, TAG, or triacylglyceride) is an ester derived from glycerol and three fatty acids. Triglycerides are the main constituents of body fat in humans and other animals, as well as vegetable fat. They are also present in the blood to enable the bidirectional transference of adipose fat and blood glucose from the liver, and are a major component of human skin oils (Wikipedia). De novo biosynthesis of triglycerides is also known as the phosphatidic acid pathway, and it is mainly associated with the liver and adipose tissue. All membrane-localized enzymes are coloured dark green in the image. First, dihydroxyacetone phosphate (or glycerone phosphate) from glycolysis is used by the cytosolic enzyme glycerol-3-phosphate dehydrogenase [NAD(+)] to synthesize sn-glycerol 3-phosphate. Second, the mitochondrial outer membrane enzyme glycerol-3-phosphate acyltransferase esterifies an acyl-group to the sn-1 position of sn-glycerol 3-phosphate to form 1-acyl-sn-glycerol 3-phosphate (lysophosphatidic acid or LPA). The next three steps are localized to the endoplasmic reticulum membrane. The enzyme 1-acyl-sn-glycerol-3-phosphate acyltransferase converts LPA into phosphatidic acid (1,2-diacyl-sn-glycerol 3-phosphate) by esterifying an acyl-group to the sn-2 position of the glycerol backbone. Next, magnesium-dependent phosphatidate phosphatase catalyzes the conversion of phosphatidic acid into diacylglycerol. Last, the enzyme diacylglycerol O-acyltransferase synthesizes triacylglycerol from diacylglycerol and a fatty acyl-CoA.

## Reactions and transport
1. NADH + Dihydroxyacetone phosphate + Hydrogen Ion => NAD + Glycerol 3-phosphate; catalyst: Glycerol-3-phosphate dehydrogenase [NAD(+)], cytoplasmic (Gpd1)
2. Eicosanoyl-CoA + Glycerol 3-phosphate => Coenzyme A + LPA(20:0/0:0); catalyst: Glycerol-3-phosphate acyltransferase 1, mitochondrial (Gpam)
3. Transport: LPA(20:0/0:0) [Mitochondrial Outer Membrane] => LPA(20:0/0:0) [Endoplasmic Reticulum Membrane]
4. LPA(20:0/0:0) + Octanoyl-CoA => Coenzyme A + PA(20:0/8:0); catalyst: 1-acyl-sn-glycerol-3-phosphate acyltransferase beta (Agpat2)
5. Water + PA(20:0/8:0) => DG(20:0/8:0/0:0) + Phosphate; catalyst: Phosphatidate phosphatase LPIN1 (Lpin1)
6. DG(20:0/8:0/0:0) + Isoeicosanoyl-CoA => Coenzyme A + TG(20:0/8:0/i-20:0); catalyst: Diacylglycerol O-acyltransferase 1 (Dgat1)

## Linked pathways
Glycolysis via Dihydroxyacetone phosphate

## Proteins
Diacylglycerol O-acyltransferase 1 (Dgat1, Q9Z2A7); Glycerol-3-phosphate acyltransferase 1, mitochondrial (Gpam, Q61586); Phosphatidate phosphatase LPIN1 (Lpin1, Q91ZP3); 1-acyl-sn-glycerol-3-phosphate acyltransferase beta (Agpat2, Q8K3K7); Glycerol-3-phosphate dehydrogenase [NAD(+)], cytoplasmic (Gpd1, P13707)

## Metabolites
Coenzyme A; DG(20:0/8:0/0:0); Dihydroxyacetone phosphate; Eicosanoyl-CoA; Glycerol 3-phosphate; Hydrogen Ion; Isoeicosanoyl-CoA; LPA(20:0/0:0); NAD; NADH; Octanoyl-CoA; PA(20:0/8:0); Phosphate; TG(20:0/8:0/i-20:0); Water

## References
PMID 8944226, PMID 3027100, PMID 3755721, PMID 3015943, PMID 11792863, PMID 11138012, PMID 16141072